A KEGG organism pathway
Organism: Treponema pallidum subsp. pallidum SS14 (Prokaryotes > Bacteria > Spirochaetota > Treponema)
Derived from the reference map by orthology, which does not show that the pathway is active here.

[Reactions]
  Phenylpyruvate <=> L-Phenylalanine. L-Phenylalanine + 2-Oxoglutarate <=> Phenylpyruvate + L-Glutamate (R00694, EC 2.6.1.1). Catalysed by aspartate aminotransferase: TPASS_0223.
  3-(4-Hydroxyphenyl)pyruvate <=> L-Tyrosine. L-Tyrosine + 2-Oxoglutarate <=> 3-(4-Hydroxyphenyl)pyruvate + L-Glutamate (R00734, EC 2.6.1.1). Catalysed by aspartate aminotransferase: TPASS_0223.

This pathway is Phenylalanine, tyrosine and tryptophan biosynthesis - Treponema pallidum subsp. pallidum SS14.
KEGG pathway tpp00400
Class: Metabolism > Amino acid metabolism
